Cardiolipin Biosynthesis CL(14:0/18:2(9Z,12Z)/18:2(9Z,12Z)/20:4(8Z,11Z,14Z,17Z)) (SMP0096863, PW097886)

Organism: Drosophila melanogaster
Category: Metabolic

Summary
Cardiolipin (CL) is an important component of the inner mitochondrial membrane where it constitutes about 20% of the total lipid composition. It is essential for the optimal function of numerous enzymes that are involved in mitochondrial energy metabolism (Wikipedia). Cardiolipin biosynthesis occurs mainly in the mitochondria, but there also exists an alternative synthesis route for CDP-diacylglycerol that takes place in the endoplasmic reticulum. This second route may supplement this pathway. All membrane-localized enzymes are coloured dark green in the image. First, dihydroxyacetone phosphate (or glycerone phosphate) from glycolysis is used by the cytosolic enzyme glycerol-3-phosphate dehydrogenase [NAD(+)] to synthesize sn-glycerol 3-phosphate. Second, the mitochondrial outer membrane enzyme glycerol-3-phosphate acyltransferase esterifies an acyl-group to the sn-1 position of sn-glycerol 3-phosphate to form 1-acyl-sn-glycerol 3-phosphate (lysophosphatidic acid or LPA). Third, the enzyme 1-acyl-sn-glycerol-3-phosphate acyltransferase converts LPA into phosphatidic acid (PA or 1,2-diacyl-sn-glycerol 3-phosphate) by esterifying an acyl-group to the sn-2 position of the glycerol backbone. PA is then transferred to the inner mitochondrial membrane to continue cardiolipin synthesis. Fourth, magnesium-dependent phosphatidate cytidylyltransferase catalyzes the conversion of PA into CDP-diacylglycerol. Fifth, CDP-diacylglycerol--glycerol-3-phosphate 3-phosphatidyltransferase synthesizes phosphatidylglycerophosphate (PGP). Sixth, phosphatidylglycerophosphatase and protein-tyrosine phosphatase dephosphorylates PGP to form phosphatidylglycerol (PG). Last, cardiolipin synthase catalyzes the synthesis of cardiolipin by transferring a phosphatidyl group from a second CDP-diacylglycerol to PG. It requires a divalent metal cation cofactor.

Steps
1. NADH + Dihydroxyacetone phosphate + Hydrogen Ion => NAD + Glycerol 3-phosphate; catalysed by Glycerol-3-phosphate dehydrogenase [NAD(+)], cytoplasmic (Gpdh)
2. Tetradecanoyl-CoA + Glycerol 3-phosphate => Coenzyme A + LPA(14:0/0:0); catalysed by BcDNA.GH07066 (mino)
3. Linoleoyl-CoA + LPA(14:0/0:0) => Coenzyme A + PA(14:0/18:2(9Z,12Z)); catalysed by 1-acyl-sn-glycerol-3-phosphate acyltransferase (Agpat1)
4. Transport: PA(14:0/18:2(9Z,12Z)) [Mitochondrial Outer Membrane] => PA(14:0/18:2(9Z,12Z)) [Mitochondrial Inner Membrane]
5. Cytidine triphosphate + PA(14:0/18:2(9Z,12Z)) => CDP-DG(14:0/18:2(9Z,12Z)) + Pyrophosphate; catalysed by Phosphatidate cytidylyltransferase (CdsA-RA); EC 2.7.7.41
6. CDP-DG(14:0/18:2(9Z,12Z)) + Glycerol 3-phosphate => PGP(14:0/18:2(9Z,12Z)) + Cytidine monophosphate; catalysed by CDP-diacylglycerol--glycerol-3-phosphate 3-phosphatidyltransferase (PL D); EC 2.7.8.5
7. PGP(14:0/18:2(9Z,12Z)) + Water => PG(14:0/18:2(9Z,12Z)) + Phosphate; catalysed by Phosphatidylglycerophosphatase and protein-tyrosine phosphatase 1 (PTPMT1)
8. CDP-DG(18:2(9Z,12Z)/20:4(8Z,11Z,14Z,17Z)) + PG(14:0/18:2(9Z,12Z)) => CL(14:0/18:2(9Z,12Z)/18:2(9Z,12Z)/20:4(8Z,11Z,14Z,17Z)) + Cytidine monophosphate; catalysed by Probable cardiolipin synthase (CMP-forming) (CLS)

Linked pathways
Glycolysis via Dihydroxyacetone phosphate

Proteins
Phosphatidate cytidylyltransferase (CdsA-RA, B6IDT4); BcDNA.GH07066 (mino, Q9Y137); 1-acyl-sn-glycerol-3-phosphate acyltransferase (Agpat1, Q9VYJ4); Glycerol-3-phosphate dehydrogenase [NAD(+)], cytoplasmic (Gpdh, Q9VML0); CDP-diacylglycerol--glycerol-3-phosphate 3-phosphatidyltransferase (PL D, Q9VE36); Phosphatidylglycerophosphatase and protein-tyrosine phosphatase 1 (PTPMT1, Q9VCI6); Probable cardiolipin synthase (CMP-forming) (CLS, Q9VBN4)

Metabolites
CDP-DG(14:0/18:2(9Z,12Z)); CDP-DG(18:2(9Z,12Z)/20:4(8Z,11Z,14Z,17Z)); CL(14:0/18:2(9Z,12Z)/18:2(9Z,12Z)/20:4(8Z,11Z,14Z,17Z)); Coenzyme A; Cytidine monophosphate; Cytidine triphosphate; Dihydroxyacetone phosphate; Glycerol 3-phosphate; Hydrogen Ion; LPA(14:0/0:0); Linoleoyl-CoA; NAD; NADH; PA(14:0/18:2(9Z,12Z)); PG(14:0/18:2(9Z,12Z)); PGP(14:0/18:2(9Z,12Z)); Phosphate; Pyrophosphate; Tetradecanoyl-CoA; Water

References
PMID 21676256, PMID 22409430